Lipoic acid metabolism in Chlorobium phaeobacteroides (strain BS1)
Subsystem of Path2Models BMID000000141762, a genome-scale metabolic model of Chlorobium phaeobacteroides (strain BS1). It holds 4 reactions and 2 genes.
The model assigns no subsystems; reactions are grouped by the KEGG pathway of their KEGG reaction, so a group may be only a fragment of its pathway. Arrows are two-way because the pipeline did not curate directions.

1. octanoyl-[acp]:sulfur sulfurtransferase, EC 2.8.1.8
   2 5'-deoxyadenosine + 2 L-methionine zwitterion + Lipoyl-[acp] <=> 2 S-adenosyl-L-methionine + 2 a sulfur acceptor + octanoyl-[acyl-carrier protein]  (intracellular)
   Genes: Cphamn1_1370

2. protein N6-(octanoyl)lysine:sulfur sulfurtransferase, EC 2.8.1.8
   2 5'-deoxyadenosine + 2 L-methionine zwitterion + a [lipoyl-carrier protein] N6-lipoyl-L-lysine <=> 2 S-adenosyl-L-methionine + Protein N6-(octanoyl)lysine + 2 a sulfur acceptor  (intracellular)
   Genes: Cphamn1_1370

3. R07771, EC 2.7.7.63
   AMP + a [lipoyl-carrier protein] N6-lipoyl-L-lysine <=> lipoyl-AMP(1-) + apoprotein  (intracellular)
   Genes: Cphamn1_1007

4. ATP:lipoate adenylyltransferase, EC 2.7.7.63
   H(+) + lipoate + ATP <=> diphosphate(3-) + lipoyl-AMP(1-)  (intracellular)
   Genes: Cphamn1_1007